Organism: Bacteroides thetaiotaomicron
Category: Metabolite Pathway / Metabolic
Propagated by homology from SMP0652505

Description:
The metabolism of 1-Acyl-sn-glycero-3-phosphoethanolamine compounds represents a tightly coordinated sequence of biosynthetic and degradative processes that connect lipid metabolism with central carbon pathways such as glycolysis. The pathway typically begins with the formation of glycerol 3-phosphate, generated through the NADPH-dependent reduction of dihydroxyacetone phosphate (DHAP) by glycerol-3-phosphate dehydrogenase, linking the lipid pathway to glycolytic intermediates. This glycerol 3-phosphate then serves as a foundational scaffold for phospholipid biosynthesis. In the first acylation step, glycerol-3-phosphate acyltransferase transfers an acyl group from a corresponding acyl-CoA (such as lauroyl-, myristoyl-, or palmitoyl-CoA) to the sn-1 position, producing a lysophosphatidic acid (LysoPA) species. A second acyl chain, typically unsaturated, is added at the sn-2 position by 1-acylglycerol-3-phosphate O-acyltransferase, forming a fully acylated phosphatidic acid (PA). This PA is then activated by CDP-diglyceride synthetase using cytidine triphosphate (CTP) to yield CDP-diacylglycerol (CDP-DG), a key intermediate in the biosynthesis of phospholipids. Through the action of phosphatidylserine synthase, L-serine is incorporated to form phosphatidylserine (PS), which is subsequently decarboxylated by phosphatidylserine decarboxylase to produce phosphatidylethanolamine (PE). This PE can then undergo N-acylation of its ethanolamine headgroup, catalyzed by phospholipase A1, which transfers an additional acyl group (often saturated) from an acyl-CoA to form 1-Acyl-sn-glycero-3-phosphoethanolamine (N-acyl-PE). At this point, the N-acyl-PE molecule may function as a membrane-associated signaling or structural lipid. However, it can also be routed back into central metabolism. Glycerophosphoryl diester phosphodiesterase hydrolyzes the compound to yield 1-acyl-sn-glycerol 3-phosphate, ethanolamine, and a proton. The liberated ethanolamine is further catabolized by ethanolamine ammonia-lyase, which converts it into acetaldehyde and ammonia. Acetaldehyde is then oxidized by acetaldehyde dehydrogenase in the presence of NAD⁺ and Coenzyme A to form acetyl-CoA, a core metabolic intermediate that feeds directly into the TCA cycle or glycolysis via the acetyl-CoA.

Pathway: 1-Acyl-sn-glycero-3-phosphoethanolamine (N-C12:0) metabolism (SMP0679093)